Folate biosynthesis in an organism or community that the file does not name
Subsystem of SRR9275057.asm1 (Gibbons-Lab/2021_microbiome_course_data), a genome-scale metabolic model of an organism or community that the file does not name. It holds 5 reactions and 4 genes.
The model file names no subsystems; reactions are grouped by the subsystem or pathway that their identifiers have in BiGG, VMH, KEGG or MetaCyc, so a group may be only a fragment of its pathway.

- Folate + H+ + Nicotinamide adenine dinucleotide - reduced -> 7,8-Dihydrofolate + Nicotinamide adenine dinucleotide in the cytosol. Dihydrofolate:NAD+ oxidoreductase (EC 1.5.1.3), encoded by k141_135_98. KEGG R02235; MetaNetX MNXR97399.
- Dihydroneopterin -> 2 Amino 4 hydroxy 6 hydroxymethyl 7 8 dihydropteridine + Glycolaldehyde in the cytosol. Dihydroneopterin aldolase, encoded by k141_104_74. MetaNetX MNXR138235.
- 2 Amino 4 hydroxy 6 hydroxymethyl 7 8 dihydropteridine + 4-Aminobenzoate -> Dihydropteroate + H2O in the cytosol. Dihydropteroate synthase, encoded by k141_156_14 or k141_15_2. MetaNetX MNXR142732.
- Folate + 2 H+ + 2 Nicotinamide adenine dinucleotide - reduced -> 2 Nicotinamide adenine dinucleotide + 5,6,7,8-Tetrahydrofolate in the cytosol. 5,6,7,8-Tetrahydrofolate:NAD+ oxidoreductase (EC 1.5.1.3), encoded by k141_135_98. KEGG R00937; MetaNetX MNXR104809.
- Folate + 2 H+ + 2 Nicotinamide adenine dinucleotide phosphate - reduced -> 2 Nicotinamide adenine dinucleotide phosphate + 5,6,7,8-Tetrahydrofolate in the cytosol. 5,6,7,8-Tetrahydrofolate:NADP+ oxidoreductase (EC 1.5.1.3), encoded by k141_135_98. KEGG R00940; MetaNetX MNXR104810.

Genes: k141_135_98, k141_104_74, k141_156_14, k141_15_2